AGORA 1.03 Bifidobacterium angulatum DSM 20098: Glycerophospholipid metabolism
Organism: Bifidobacterium angulatum DSM 20098
104 reactions and 8 genes.

1. anteisopentadecanoyl-1-acylglycerol-3-phosphate O-acyltransferase (ACOAAGPATAI15)
   1-anteisopentadecanoyl-sn-glycerol 3-phosphate (12-methyl-tetradecanoyl, anteiso-C15) + fa4coa,Anteiso-C15:0 CoA Anteisopentadecanoyl-CoA → CoA + H+ + 1,2-dianteisopentadecanoyl-sn-glycerol 3-phosphate (12-methyl-tetradecanoyl, anteiso-C15)  (cytosol)
   Genes: 518635.5.peg.1407 or 518635.5.peg.769

2. anteisopentadecanoyl-phosphatidate cytidylyltransferase (DASYNAI15)
   CTP + H+ + 1,2-dianteisopentadecanoyl-sn-glycerol 3-phosphate (12-methyl-tetradecanoyl, anteiso-C15) → CDP-1,2-dianteisopentadecanoylglycerol (12-methyl-tetradecanoyl, anteiso-C15) + Diphosphate  (cytosol)
   Genes: 518635.5.peg.990

3. anteisopentadecanoyl-CDPdiacylglycerolsn-glycerol-3-phosphate 3-phosphatidyltransferase (PGSAAI15)
   CDP-1,2-dianteisopentadecanoylglycerol (12-methyl-tetradecanoyl, anteiso-C15) + Glycerol 3-phosphate → CMP + H+ + Phosphatidylglycerophosphate (12-methyl-tetradecanoyl, anteiso-C15)  (cytosol)
   Genes: 518635.5.peg.753

4. anteisoheptadecanoyl-1-acylglycerol-3-phosphate O-acyltransferase (ACOAAGPATAI17)
   1-anteisoheptadecanoyl-sn-glycerol 3-phosphate (14-methyl-hexadecanoyl, anteiso-C17) + fa12coa,Anteiso-C17:0 CoA Anteisoheptadecanoyl-CoA → CoA + 1,2-dianteisoheptadecanoyl-sn-glycerol 3-phosphate (14-methyl-hexadecanoyl, anteiso-C17)  (cytosol)
   Genes: 518635.5.peg.1407 or 518635.5.peg.769

5. anteisoheptadecanoyl-phosphatidate cytidylyltransferase (DASYNAI17)
   CTP + H+ + 1,2-dianteisoheptadecanoyl-sn-glycerol 3-phosphate (14-methyl-hexadecanoyl, anteiso-C17) → CDP-1,2-dianteisoheptadecanoylglycerol (14-methyl-hexadecanoyl, anteiso-C17) + Diphosphate  (cytosol)
   Genes: 518635.5.peg.990

6. anteisoheptadecanoyl-CDPdiacylglycerolsn-glycerol-3-phosphate 3-phosphatidyltransferase (PGSAAI17)
   CDP-1,2-dianteisoheptadecanoylglycerol (14-methyl-hexadecanoyl, anteiso-C17) + Glycerol 3-phosphate → CMP + H+ + Phosphatidylglycerophosphate (14-methyl-hexadecanoyl, anteiso-C17)  (cytosol)
   Genes: 518635.5.peg.753

7. isotetradecanoyl-1-acylglycerol-3-phosphate O-acyltransferase (ACOAAGPATI14)
   1-isotetradecanoyl-sn-glycerol 3-phosphate (12-methyl-tridecanoyl, iso-C14) + fa1coa,Iso-C14:0 CoA Isotetradecanoyl-CoA → CoA + H+ + 1,2-diisotetradecanoyl-sn-glycerol 3-phosphate (12-methyl-tridecanoyl, iso-C14)  (cytosol)
   Genes: 518635.5.peg.1407 or 518635.5.peg.769

8. isotetradecanoyl-phosphatidate cytidylyltransferase (DASYNI14)
   CTP + H+ + 1,2-diisotetradecanoyl-sn-glycerol 3-phosphate (12-methyl-tridecanoyl, iso-C14) → CDP-1,2-diisotetradecanoylglycerol (12-methyl-tridecanoyl, iso-C14) + Diphosphate  (cytosol)
   Genes: 518635.5.peg.990

9. isotetradecanoyl-CDPdiacylglycerolsn-glycerol-3-phosphate 3-phosphatidyltransferase (PGSAI14)
   CDP-1,2-diisotetradecanoylglycerol (12-methyl-tridecanoyl, iso-C14) + Glycerol 3-phosphate → CMP + H+ + Phosphatidylglycerophosphate (12-methyltridecanoyl, iso-C14)  (cytosol)
   Genes: 518635.5.peg.753

10. isopentadecanoyl-1-acylglycerol-3-phosphate O-acyltransferase (ACOAAGPATI15)
   1-isopentadecanoyl-sn-glycerol 3-phosphate (13-methyl-tetradecanoyl, iso-C15) + fa3coa,Iso-C15:0 CoA Isopentadecanoyl-CoA → CoA + H+ + 1,2-diisopentadecanoyl-sn-glycerol 3-phosphate (13-methyl-tetradecanoyl, iso-C15)  (cytosol)
   Genes: 518635.5.peg.1407 or 518635.5.peg.769

11. isopentadecanoyl-phosphatidate cytidylyltransferase (DASYNI15)
   CTP + H+ + 1,2-diisopentadecanoyl-sn-glycerol 3-phosphate (13-methyl-tetradecanoyl, iso-C15) → CDP-1,2-diisopentadecanoylglycerol (13-methyl-tetradecanoyl, iso-C15) + Diphosphate  (cytosol)
   Genes: 518635.5.peg.990

12. isopentadecanoyl-CDPdiacylglycerolsn-glycerol-3-phosphate 3-phosphatidyltransferase (PGSAI15)
   CDP-1,2-diisopentadecanoylglycerol (13-methyl-tetradecanoyl, iso-C15) + Glycerol 3-phosphate → CMP + H+ + Phosphatidylglycerophosphate (13-methyltetradecanoyl, iso-C15)  (cytosol)
   Genes: 518635.5.peg.753

13. isohexadecanoyl-1-acylglycerol-3-phosphate O-acyltransferase (ACOAAGPATI16)
   1-isohexadecanoyl-sn-glycerol 3-phosphate (14-methyl-pentadecanoyl, iso-C16) + fa6coa,Iso-C16:0 CoA Isohexadecanoyl-CoA → CoA + H+ + 1,2-diisohexadecanoyl-sn-glycerol 3-phosphate (14-methyl-pentadecanoyl, iso-C16)  (cytosol)
   Genes: 518635.5.peg.1407 or 518635.5.peg.769

14. isohexadecanoyl-phosphatidate cytidylyltransferase (DASYNI16)
   CTP + H+ + 1,2-diisohexadecanoyl-sn-glycerol 3-phosphate (14-methyl-pentadecanoyl, iso-C16) → CDP-1,2-diisohexadecanoylglycerol (14-methyl-pentadecanoyl, iso-C16) + Diphosphate  (cytosol)
   Genes: 518635.5.peg.990

15. isohexadecanoyl-CDPdiacylglycerolsn-glycerol-3-phosphate 3-phosphatidyltransferase (PGSAI16)
   CDP-1,2-diisohexadecanoylglycerol (14-methyl-pentadecanoyl, iso-C16) + Glycerol 3-phosphate → CMP + H+ + Phosphatidylglycerophosphate (14-methylpentadecanoyl, iso-C16)  (cytosol)
   Genes: 518635.5.peg.753

16. isoheptadecanoyl-1-acylglycerol-3-phosphate O-acyltransferase (ACOAAGPATI17)
   1-isoheptadecanoyl-sn-glycerol 3-phosphate (15-methyl-hexadecanoyl, iso-C17) + fa11coa, Iso-C17:0 CoA Isoheptadecanoyl-CoA → CoA + 1,2-diisoheptadecanoyl-sn-glycerol 3-phosphate (15-methyl-hexadecanoyl, iso-C17)  (cytosol)
   Genes: 518635.5.peg.1407 or 518635.5.peg.769

17. isoheptadecanoyl-phosphatidate cytidylyltransferase (DASYNI17)
   CTP + H+ + 1,2-diisoheptadecanoyl-sn-glycerol 3-phosphate (15-methyl-hexadecanoyl, iso-C17) → CDP-1,2-diisoheptadecanoylglycerol (15-methyl-hexadecanoyl, iso-C17) + Diphosphate  (cytosol)
   Genes: 518635.5.peg.990

18. isoheptadecanoyl-CDPdiacylglycerolsn-glycerol-3-phosphate 3-phosphatidyltransferase (PGSAI17)
   CDP-1,2-diisoheptadecanoylglycerol (15-methyl-hexadecanoyl, iso-C17) + Glycerol 3-phosphate → CMP + H+ + Phosphatidylglycerophosphate (15-methyl-hexadecanoyl, iso-C17)  (cytosol)
   Genes: 518635.5.peg.753

19. 1-tetradecanoyl-sn-glycerol 3-phosphate O-acyltransferase (n-C12:0) (AGPAT120), EC 2.3.1.51
   1-acyl-sn-glycerol 3-phosphate(2-) + Dodecanoyl-ACP (n-C12:0ACP) → acyl carrier protein + 1,2-didodecanoyl-sn-glycerol 3-phosphate  (cytosol)
   Genes: 518635.5.peg.1407 or 518635.5.peg.769

20. hexadecanoyl-ACP[acyl-carrier-protein] transferase (PMTCOATA)
   CoA + Palmitoyl-ACP (n-C16:0ACP) ⇌ acyl carrier protein + Palmitoyl-CoA (n-C16:0CoA)  (cytosol)

21. stearyl-ACP[acyl-carrier-protein] transferase (STCOATA)
   CoA + Octadecanoyl-ACP (n-C18:0ACP) ⇌ acyl carrier protein + Stearoyl-CoA (n-C18:0CoA)  (cytosol)

22. tetradecanoyl-ACP[acyl-carrier-protein] transferase (TDCOATA)
   CoA + Myristoyl-ACP (n-C14:0ACP) ⇌ acyl carrier protein + Tetradecanoyl-CoA (n-C14:0CoA)  (cytosol)

23. myristoyl-1-acylglycerol-3-phosphate O-acyltransferase (ACOAAGPAT140)
   1-tetradecanoyl-sn-glycerol 3-phosphate + Tetradecanoyl-CoA (n-C14:0CoA) → CoA + 1,2-ditetradecanoyl-sn-glycerol 3-phosphate  (cytosol)
   Genes: 518635.5.peg.1407 or 518635.5.peg.769

24. CDP-diacylglycerol synthetase (n-C14:0) (DASYN140), EC 2.7.7.41
   CTP + H+ + 1,2-ditetradecanoyl-sn-glycerol 3-phosphate → CDP-1,2-ditetradecanoylglycerol + Diphosphate  (cytosol)
   Genes: 518635.5.peg.990

25. Phosphatidylglycerol synthase (n-C14:0) (PGSA140)
   CDP-1,2-ditetradecanoylglycerol + Glycerol 3-phosphate → CMP + H+ + Phosphatidylglycerophosphate (ditetradecanoyl, n-C14:0)  (cytosol)
   Genes: 518635.5.peg.753

26. Phosphatidylserine syntase (n-C14:0) (PSSA140)
   CDP-1,2-ditetradecanoylglycerol + L-serine → CMP + H+ + phosphatidylserine (ditetradecanoyl, n-C14:0)  (cytosol)

27. Phosphatidylserine decarboxylase (n-C14:0) (PSD140)
   H+ + phosphatidylserine (ditetradecanoyl, n-C14:0) → CO2 + phosphatidylethanolamine (ditetradecanoyl, n-C14:0)  (cytosol)

28. stearoyl-1-acylglycerol-3-phosphate O-acyltransferase (ACOAAGPAT180)
   1-octadecanoyl-sn-glycerol 3-phosphate + Stearoyl-CoA (n-C18:0CoA) → CoA + 1,2-dioctadecanoyl-sn-glycerol 3-phosphate  (cytosol)
   Genes: 518635.5.peg.1407 or 518635.5.peg.769

29. CDP-diacylglycerol synthetase (n-C18:0) (DASYN180), EC 2.7.7.41
   CTP + H+ + 1,2-dioctadecanoyl-sn-glycerol 3-phosphate → CDP-1,2-dioctadecanoylglycerol + Diphosphate  (cytosol)
   Genes: 518635.5.peg.990

30. Phosphatidylglycerol synthase (n-C18:0) (PGSA180), EC 2.7.8.5
   CDP-1,2-dioctadecanoylglycerol + Glycerol 3-phosphate → CMP + H+ + Phosphatidylglycerophosphate (dioctadecanoyl, n-C18:0)  (cytosol)
   Genes: 518635.5.peg.753

31. phosphatidylglycerol phosphate phosphatase (n-C18:0) (PGPP180), EC 3.1.3.27
   H2O + Phosphatidylglycerophosphate (dioctadecanoyl, n-C18:0) → Phosphatidylglycerol (dioctadecanoyl, n-C18:0) + phosphate  (cytosol)

32. Phosphatidylserine syntase (n-C18:0) (PSSA180), EC 2.7.8.8
   CDP-1,2-dioctadecanoylglycerol + L-serine → CMP + H+ + phosphatidylserine (dioctadecanoyl, n-C18:0)  (cytosol)

33. Phosphatidylserine decarboxylase (n-C18:0) (PSD180), EC 4.1.1.65
   H+ + phosphatidylserine (dioctadecanoyl, n-C18:0) → CO2 + phosphatidylethanolamine (dioctadecanoyl, n-C18:0)  (cytosol)

34. palmitoyl-1-acylglycerol-3-phosphate O-acyltransferase (ACOAAGPAT160)
   1-hexadecanoyl-sn-glycerol 3-phosphate + Palmitoyl-CoA (n-C16:0CoA) → CoA + 1,2-dihexadecanoyl-sn-glycerol 3-phosphate  (cytosol)
   Genes: 518635.5.peg.1407 or 518635.5.peg.769

35. CDP-diacylglycerol synthetase (n-C16:0) (DASYN160), EC 2.7.7.41
   CTP + H+ + 1,2-dihexadecanoyl-sn-glycerol 3-phosphate → CDP-1,2-dihexadecanoylglycerol + Diphosphate  (cytosol)
   Genes: 518635.5.peg.990

36. Phosphatidylglycerol synthase (n-C16:0) (PGSA160), EC 2.7.8.5
   CDP-1,2-dihexadecanoylglycerol + Glycerol 3-phosphate → CMP + H+ + Phosphatidylglycerophosphate (dihexadecanoyl, n-C16:0)  (cytosol)
   Genes: 518635.5.peg.753

37. Phosphatidylserine syntase (n-C16:0) (PSSA160), EC 2.7.8.8
   CDP-1,2-dihexadecanoylglycerol + L-serine → CMP + H+ + phosphatidylserine (dihexadecanoyl, n-C16:0)  (cytosol)

38. Phosphatidylserine decarboxylase (n-C16:0) (PSD160), EC 4.1.1.65
   H+ + phosphatidylserine (dihexadecanoyl, n-C16:0) → CO2 + phosphatidylethanolamine (dihexadecanoyl, n-C16:0)  (cytosol)

39. CDP-diacylglycerol synthetase (n-C12:0) (DASYN120), EC 2.7.7.41
   CTP + H+ + 1,2-didodecanoyl-sn-glycerol 3-phosphate → CDP-1,2-didodecanoylglycerol + Diphosphate  (cytosol)
   Genes: 518635.5.peg.990

40. Phosphatidylglycerol synthase (n-C12:0) (PGSA120), EC 2.7.8.5
   CDP-1,2-didodecanoylglycerol + Glycerol 3-phosphate → CMP + H+ + Phosphatidylglycerophosphate (didodecanoyl, n-C12:0)  (cytosol)
   Genes: 518635.5.peg.753

41. Phosphatidylserine syntase (n-C12:0) (PSSA120), EC 2.7.8.8
   CDP-1,2-didodecanoylglycerol + L-serine → CMP + H+ + phosphatidylserine (didodecanoyl, n-C12:0)  (cytosol)

42. Phosphatidylserine decarboxylase (n-C12:0) (PSD120), EC 4.1.1.65
   H+ + phosphatidylserine (didodecanoyl, n-C12:0) → CO2 + phosphatidylethanolamine (didodecanoyl, n-C12:0)  (cytosol)

43. 1-tetradec-7-enoyl-sn-glycerol 3-phosphate O-acyltransferase (n-C14:1) (AGPAT141), EC 2.3.1.51
   1-tetradec-7-enoyl-sn-glycerol 3-phosphate + cis-tetradec-7-enoyl-[acyl-carrier protein] (n-C14:1) → acyl carrier protein + 1,2-ditetradec-7-enoyl-sn-glycerol 3-phosphate  (cytosol)
   Genes: 518635.5.peg.1407 or 518635.5.peg.769

44. CDP-diacylglycerol synthetase (n-C14:1) (DASYN141), EC 2.7.7.41
   CTP + H+ + 1,2-ditetradec-7-enoyl-sn-glycerol 3-phosphate → CDP-1,2-ditetradec-7-enoylglycerol + Diphosphate  (cytosol)
   Genes: 518635.5.peg.990

45. Phosphatidylglycerol synthase (n-C14:1) (PGSA141)
   CDP-1,2-ditetradec-7-enoylglycerol + Glycerol 3-phosphate → CMP + H+ + Phosphatidylglycerophosphate (ditetradec-7-enoyl, n-C14:1)  (cytosol)
   Genes: 518635.5.peg.753

46. 1-hexadecanoyl-sn-glycerol 3-phosphate O-acyltransferase (n-C16:0) (AGPAT160), EC 2.3.1.51
   1-hexadecanoyl-sn-glycerol 3-phosphate + Palmitoyl-ACP (n-C16:0ACP) → acyl carrier protein + 1,2-dihexadecanoyl-sn-glycerol 3-phosphate  (cytosol)
   Genes: 518635.5.peg.1407 or 518635.5.peg.769

47. 1-hexadec-7-enoyl-sn-glycerol 3-phosphate O-acyltransferase (n-C16:1) (AGPAT161), EC 2.3.1.51
   1-hexadec-9-enoyl-sn-glycerol 3-phosphate + cis-hexadec-9-enoyl-[acyl-carrier protein] (n-C16:1) → acyl carrier protein + 1,2-dihexadec-9-enoyl-sn-glycerol 3-phosphate  (cytosol)
   Genes: 518635.5.peg.1407 or 518635.5.peg.769

48. CDP-diacylglycerol synthetase (n-C16:1) (DASYN161), EC 2.7.7.41
   CTP + H+ + 1,2-dihexadec-9-enoyl-sn-glycerol 3-phosphate → CDP-1,2-dihexadec-9-enoylglycerol + Diphosphate  (cytosol)
   Genes: 518635.5.peg.990

49. Phosphatidylglycerol synthase (n-C16:1) (PGSA161), EC 2.7.8.5
   CDP-1,2-dihexadec-9-enoylglycerol + Glycerol 3-phosphate → CMP + H+ + Phosphatidylglycerophosphate (dihexadec-9-enoyl, n-C16:1)  (cytosol)
   Genes: 518635.5.peg.753

50. 1-octadec-7-enoyl-sn-glycerol 3-phosphate O-acyltransferase (n-C18:1) (AGPAT181), EC 2.3.1.51
   1-octadec-11-enoyl-sn-glycerol 3-phosphate + cis-octadec-11-enoyl-[acyl-carrier protein] (n-C18:1) → acyl carrier protein + 1,2-dioctadec-11-enoyl-sn-glycerol 3-phosphate  (cytosol)
   Genes: 518635.5.peg.1407 or 518635.5.peg.769

51. CDP-diacylglycerol synthetase (n-C18:1) (DASYN181), EC 2.7.7.41
   CTP + H+ + 1,2-dioctadec-11-enoyl-sn-glycerol 3-phosphate → CDP-1,2-dioctadec-11-enoylglycerol + Diphosphate  (cytosol)
   Genes: 518635.5.peg.990

52. Phosphatidylglycerol synthase (n-C18:1) (PGSA181), EC 2.7.8.5
   CDP-1,2-dioctadec-11-enoylglycerol + Glycerol 3-phosphate → CMP + H+ + Phosphatidylglycerophosphate (dioctadec-11-enoyl, n-C18:1)  (cytosol)
   Genes: 518635.5.peg.753

53. Glycerophosphodiester Phosphodiesterase (Glycerophosphocholine) (GPDDA1), EC 3.1.4.2, 3.1.4.46
   sn-Glycero-3-phosphocholine + H2O → Choline + Glycerol 3-phosphate + H+  (cytosol)
   Genes: 518635.5.peg.72

54. glycerol-3-phosphate acyltransferase (C14:0) (G3PAT140), EC 2.3.1.15
   Glycerol 3-phosphate + Myristoyl-ACP (n-C14:0ACP) → 1-tetradecanoyl-sn-glycerol 3-phosphate + acyl carrier protein  (cytosol)

55. 1-tetradecanoyl-sn-glycerol 3-phosphate O-acyltransferase (n-C14:0) (AGPAT140), EC 2.3.1.51
   1-tetradecanoyl-sn-glycerol 3-phosphate + Myristoyl-ACP (n-C14:0ACP) → acyl carrier protein + 1,2-ditetradecanoyl-sn-glycerol 3-phosphate  (cytosol)
   Genes: 518635.5.peg.1407 or 518635.5.peg.769

56. Lysophospholipase L1 (2-acylglycerophosphotidate, n-C14:0) (LPLIPAL1A140)
   1-tetradecanoyl-sn-glycerol 3-phosphate + H2O → Glycerol 3-phosphate + H+ + tetradecanoate (n-C14:0)  (cytosol)
   Genes: 518635.5.peg.289

57. glycerol-3-phosphate acyltransferase (C18:0) (G3PAT180), EC 2.3.1.15
   Glycerol 3-phosphate + Octadecanoyl-ACP (n-C18:0ACP) → 1-octadecanoyl-sn-glycerol 3-phosphate + acyl carrier protein  (cytosol)

58. 1-octadecanoyl-sn-glycerol 3-phosphate O-acyltransferase (n-C18:0) (AGPAT180), EC 2.3.1.51
   1-octadecanoyl-sn-glycerol 3-phosphate + Octadecanoyl-ACP (n-C18:0ACP) → acyl carrier protein + 1,2-dioctadecanoyl-sn-glycerol 3-phosphate  (cytosol)
   Genes: 518635.5.peg.1407 or 518635.5.peg.769

59. Lysophospholipase L1 (2-acylglycerophosphotidate, n-C18:0) (LPLIPAL1A180)
   1-octadecanoyl-sn-glycerol 3-phosphate + H2O → Glycerol 3-phosphate + H+ + octadecanoate (n-C18:0)  (cytosol)
   Genes: 518635.5.peg.289

60. Glycerol-3-Phosphate Dehydrogenase (NAD) (G3PD1), EC 1.1.1.8, 1.1.1.94
   Glycerol 3-phosphate + NAD+ ⇌ Dihydroxyacetone phosphate + H+ + NADH  (cytosol)
   Genes: 518635.5.peg.1408

61. Alkaline Phosphatase (ALKP), EC 3.1.3, 3.1.3.1, 3.1.3.2
   Dihydroxyacetone phosphate + H2O → glycerone + phosphate  (cytosol)
   Genes: 518635.5.peg.1103

62. glycerol-3-phosphate dehydrogenase (NADP) (G3PD2), EC 1.1.1.94
   Glycerol 3-phosphate + NADP+ ⇌ Dihydroxyacetone phosphate + H+ + NADPH  (cytosol)
   Genes: 518635.5.peg.1408

63. Lysophospholipase L1 (2-acylglycerophosphotidate, n-C12:0) (LPLIPAL1A120)
   1-acyl-sn-glycerol 3-phosphate(2-) + H2O → laurate + Glycerol 3-phosphate + H+  (cytosol)
   Genes: 518635.5.peg.289

64. Lysophospholipase L1 (2-acylglycerophosphotidate, n-C14:1) (LPLIPAL1A141)
   1-tetradec-7-enoyl-sn-glycerol 3-phosphate + H2O → Glycerol 3-phosphate + H+ + tetradecenoate (n-C14:1)  (cytosol)
   Genes: 518635.5.peg.289

65. Lysophospholipase L1 (2-acylglycerophosphotidate, n-C16:0) (LPLIPAL1A160)
   1-hexadecanoyl-sn-glycerol 3-phosphate + H2O → Glycerol 3-phosphate + H+ + Hexadecanoate (n-C16:0)  (cytosol)
   Genes: 518635.5.peg.289

66. Lysophospholipase L1 (2-acylglycerophosphotidate, n-C16:1) (LPLIPAL1A161)
   1-hexadec-9-enoyl-sn-glycerol 3-phosphate + H2O → Glycerol 3-phosphate + H+ + Hexadecenoate (n-C16:1)  (cytosol)
   Genes: 518635.5.peg.289

67. Lysophospholipase L1 (2-acylglycerophosphotidate, n-C18:1) (LPLIPAL1A181)
   1-octadec-11-enoyl-sn-glycerol 3-phosphate + H2O → Glycerol 3-phosphate + H+ + octadecenoate (n-C18:1)  (cytosol)
   Genes: 518635.5.peg.289

68. Lysophospholipase L1 (2-acylglycerophosphoethanolamine, n-C12:0) (LPLIPAL1E120)
   1-Acyl-sn-glycero-3-phosphoethanolamine (n-C12:0) + H2O → laurate + sn-Glycero-3-phosphoethanolamine + H+  (cytosol)
   Genes: 518635.5.peg.289

69. Glycerophosphodiester phosphodiesterase (Glycerophosphoethanolamine) (GPDDA2), EC 3.1.4.2, 3.1.4.46
   sn-Glycero-3-phosphoethanolamine + H2O → Ethanolamine + Glycerol 3-phosphate + H+  (cytosol)
   Genes: 518635.5.peg.72

70. Lysophospholipase L1 (2-acylglycerophosphoethanolamine, n-C14:0) (LPLIPAL1E140)
   1-Acyl-sn-glycero-3-phosphoethanolamine (n-C14:0) + H2O → sn-Glycero-3-phosphoethanolamine + H+ + tetradecanoate (n-C14:0)  (cytosol)
   Genes: 518635.5.peg.289

71. Lysophospholipase L1 (2-acylglycerophosphoethanolamine, n-C14:1) (LPLIPAL1E141)
   1-Acyl-sn-glycero-3-phosphoethanolamine (n-C14:1) + H2O → sn-Glycero-3-phosphoethanolamine + H+ + tetradecenoate (n-C14:1)  (cytosol)
   Genes: 518635.5.peg.289

72. Lysophospholipase L1 (2-acylglycerophosphoethanolamine, n-C16:0) (LPLIPAL1E160)
   1-Acyl-sn-glycero-3-phosphoethanolamine (n-C16:0) + H2O → sn-Glycero-3-phosphoethanolamine + H+ + Hexadecanoate (n-C16:0)  (cytosol)
   Genes: 518635.5.peg.289

73. Lysophospholipase L1 (2-acylglycerophosphoethanolamine, n-C16:1) (LPLIPAL1E161)
   1-Acyl-sn-glycero-3-phosphoethanolamine (n-C16:1) + H2O → sn-Glycero-3-phosphoethanolamine + H+ + Hexadecenoate (n-C16:1)  (cytosol)
   Genes: 518635.5.peg.289

74. Lysophospholipase L1 (2-acylglycerophosphoethanolamine, n-C18:0) (LPLIPAL1E180)
   1-Acyl-sn-glycero-3-phosphoethanolamine (n-C18:0) + H2O → sn-Glycero-3-phosphoethanolamine + H+ + octadecanoate (n-C18:0)  (cytosol)
   Genes: 518635.5.peg.289

75. Lysophospholipase L1 (2-acylglycerophosphoethanolamine, n-C18:1) (LPLIPAL1E181)
   1-Acyl-sn-glycero-3-phosphoethanolamine (n-C18:1) + H2O → sn-Glycero-3-phosphoethanolamine + H+ + octadecenoate (n-C18:1)  (cytosol)
   Genes: 518635.5.peg.289

76. Lysophospholipase L1 (2-acylglycerophosphoglycerol, n-C12:0) (LPLIPAL1G120)
   1-Acyl-sn-glycero-3-phosphoglycerol (n-C12:0) + H2O → laurate + Glycerophosphoglycerol + H+  (cytosol)
   Genes: 518635.5.peg.289

77. Glycerophosphodiester phosphodiesterase (Glycerophosphoglycerol) (GPDDA4), EC 3.1.4.46
   Glycerophosphoglycerol + H2O → Glycerol 3-phosphate + Glycerol + H+  (cytosol)
   Genes: 518635.5.peg.72

78. Lysophospholipase L1 (2-acylglycerophosphoglycerol, n-C14:0) (LPLIPAL1G140)
   1-Acyl-sn-glycero-3-phosphoglycerol (n-C14:0) + H2O → Glycerophosphoglycerol + H+ + tetradecanoate (n-C14:0)  (cytosol)
   Genes: 518635.5.peg.289

79. Lysophospholipase L1 (2-acylglycerophosphoglycerol, n-C14:1) (LPLIPAL1G141)
   1-Acyl-sn-glycero-3-phosphoglycerol (n-C14:1) + H2O → Glycerophosphoglycerol + H+ + tetradecenoate (n-C14:1)  (cytosol)
   Genes: 518635.5.peg.289

80. Lysophospholipase L1 (2-acylglycerophosphoglycerol, n-C16:0) (LPLIPAL1G160)
   1-Acyl-sn-glycero-3-phosphoglycerol (n-C16:0) + H2O → Glycerophosphoglycerol + H+ + Hexadecanoate (n-C16:0)  (cytosol)
   Genes: 518635.5.peg.289

81. Lysophospholipase L1 (2-acylglycerophosphoglycerol, n-C16:1) (LPLIPAL1G161)
   1-Acyl-sn-glycero-3-phosphoglycerol (n-C16:1) + H2O → Glycerophosphoglycerol + H+ + Hexadecenoate (n-C16:1)  (cytosol)
   Genes: 518635.5.peg.289

82. Lysophospholipase L1 (2-acylglycerophosphoglycerol, n-C18:0) (LPLIPAL1G180)
   1-Acyl-sn-glycero-3-phosphoglycerol (n-C18:0) + H2O → Glycerophosphoglycerol + H+ + octadecanoate (n-C18:0)  (cytosol)
   Genes: 518635.5.peg.289

83. Lysophospholipase L1 (2-acylglycerophosphoglycerol, n-C18:1) (LPLIPAL1G181)
   1-Acyl-sn-glycero-3-phosphoglycerol (n-C18:1) + H2O → Glycerophosphoglycerol + H+ + octadecenoate (n-C18:1)  (cytosol)
   Genes: 518635.5.peg.289

84. Lysophospholipase L2 (2-acylglycerophosphotidate, n-C12:0) (LPLIPAL2A120), EC 3.1.1.5
   2-dodecanoyl-sn-glycerol 3-phosphate + H2O → laurate + Glycerol 3-phosphate + 2 H+  (cytosol)
   Genes: 518635.5.peg.289

85. Lysophospholipase L2 (2-acylglycerophosphotidate, n-C14:0) (LPLIPAL2A140), EC 3.1.1.5
   2-tetradecanoyl-sn-glycerol 3-phosphate + H2O → Glycerol 3-phosphate + 2 H+ + tetradecanoate (n-C14:0)  (cytosol)
   Genes: 518635.5.peg.289

86. Lysophospholipase L2 (2-acylglycerophosphotidate, n-C14:1) (LPLIPAL2A141), EC 3.1.1.5
   2-tetradec-7-enoyl-sn-glycerol 3-phosphate + H2O → Glycerol 3-phosphate + 2 H+ + tetradecenoate (n-C14:1)  (cytosol)
   Genes: 518635.5.peg.289

87. Lysophospholipase L2 (2-acylglycerophosphotidate, n-C16:0) (LPLIPAL2A160), EC 3.1.1.5
   2-hexadecanoyl-sn-glycerol 3-phosphate + H2O → Glycerol 3-phosphate + 2 H+ + Hexadecanoate (n-C16:0)  (cytosol)
   Genes: 518635.5.peg.289

88. Lysophospholipase L2 (2-acylglycerophosphotidate, n-C16:1) (LPLIPAL2A161)
   2-hexadec-9-enoyl-sn-glycerol 3-phosphate + H2O → Glycerol 3-phosphate + 2 H+ + Hexadecenoate (n-C16:1)  (cytosol)
   Genes: 518635.5.peg.289

89. Lysophospholipase L2 (2-acylglycerophosphotidate, n-C18:0) (LPLIPAL2A180), EC 3.1.1.5
   2-octadecanoyl-sn-glycerol 3-phosphate + H2O → Glycerol 3-phosphate + 2 H+ + octadecanoate (n-C18:0)  (cytosol)
   Genes: 518635.5.peg.289

90. Lysophospholipase L2 (2-acylglycerophosphotidate, n-C18:1) (LPLIPAL2A181)
   2-octadec-11-enoyl-sn-glycerol 3-phosphate + H2O → Glycerol 3-phosphate + 2 H+ + octadecenoate (n-C18:1)  (cytosol)
   Genes: 518635.5.peg.289

91. Lysophospholipase L2 (2-acylglycerophosphoethanolamine, n-C12:0) (LPLIPAL2E120)
   2-Acyl-sn-glycero-3-phosphoethanolamine (n-C12:0) + H2O → laurate + sn-Glycero-3-phosphoethanolamine + H+  (cytosol)
   Genes: 518635.5.peg.289

92. Lysophospholipase L2 (2-acylglycerophosphoethanolamine, n-C14:0) (LPLIPAL2E140)
   2-Acyl-sn-glycero-3-phosphoethanolamine (n-C14:0) + H2O → sn-Glycero-3-phosphoethanolamine + H+ + tetradecanoate (n-C14:0)  (cytosol)
   Genes: 518635.5.peg.289

93. Lysophospholipase L2 (2-acylglycerophosphoethanolamine, n-C14:1) (LPLIPAL2E141)
   2-Acyl-sn-glycero-3-phosphoethanolamine (n-C14:1) + H2O → sn-Glycero-3-phosphoethanolamine + H+ + tetradecenoate (n-C14:1)  (cytosol)
   Genes: 518635.5.peg.289

94. Lysophospholipase L2 (2-acylglycerophosphoethanolamine, n-C16:0) (LPLIPAL2E160), EC 3.1.1.5
   2-Acyl-sn-glycero-3-phosphoethanolamine (n-C16:0) + H2O → sn-Glycero-3-phosphoethanolamine + H+ + Hexadecanoate (n-C16:0)  (cytosol)
   Genes: 518635.5.peg.289

95. Lysophospholipase L2 (2-acylglycerophosphoethanolamine, n-C16:1) (LPLIPAL2E161)
   2-Acyl-sn-glycero-3-phosphoethanolamine (n-C16:1) + H2O → sn-Glycero-3-phosphoethanolamine + H+ + Hexadecenoate (n-C16:1)  (cytosol)
   Genes: 518635.5.peg.289

96. Lysophospholipase L2 (2-acylglycerophosphoethanolamine, n-C18:0) (LPLIPAL2E180), EC 3.1.1.5
   2-Acyl-sn-glycero-3-phosphoethanolamine (n-C18:0) + H2O → sn-Glycero-3-phosphoethanolamine + H+ + octadecanoate (n-C18:0)  (cytosol)
   Genes: 518635.5.peg.289

97. Lysophospholipase L2 (2-acylglycerophosphoethanolamine, n-C18:1) (LPLIPAL2E181)
   2-Acyl-sn-glycero-3-phosphoethanolamine (n-C18:1) + H2O → sn-Glycero-3-phosphoethanolamine + H+ + octadecenoate (n-C18:1)  (cytosol)
   Genes: 518635.5.peg.289

98. Lysophospholipase L2 (2-acylglycerophosphoglycerol, n-C12:0) (LPLIPAL2G120)
   2-Acyl-sn-glycero-3-phosphoglycerol (n-C12:0) + H2O → laurate + Glycerophosphoglycerol + H+  (cytosol)
   Genes: 518635.5.peg.289

99. Lysophospholipase L2 (2-acylglycerophosphoglycerol, n-C14:0) (LPLIPAL2G140)
   2-Acyl-sn-glycero-3-phosphoglycerol (n-C14:0) + H2O → Glycerophosphoglycerol + H+ + tetradecanoate (n-C14:0)  (cytosol)
   Genes: 518635.5.peg.289

100. Lysophospholipase L2 (2-acylglycerophosphoglycerol, n-C14:1) (LPLIPAL2G141)
   2-Acyl-sn-glycero-3-phosphoglycerol (n-C14:1) + H2O → Glycerophosphoglycerol + H+ + tetradecenoate (n-C14:1)  (cytosol)
   Genes: 518635.5.peg.289

101. Lysophospholipase L2 (2-acylglycerophosphoglycerol, n-C16:0) (LPLIPAL2G160)
   2-Acyl-sn-glycero-3-phosphoglycerol (n-C16:0) + H2O → Glycerophosphoglycerol + H+ + Hexadecanoate (n-C16:0)  (cytosol)
   Genes: 518635.5.peg.289

102. Lysophospholipase L2 (2-acylglycerophosphoglycerol, n-C16:1) (LPLIPAL2G161)
   2-Acyl-sn-glycero-3-phosphoglycerol (n-C16:1) + H2O → Glycerophosphoglycerol + H+ + Hexadecenoate (n-C16:1)  (cytosol)
   Genes: 518635.5.peg.289

103. Lysophospholipase L2 (2-acylglycerophosphoglycerol, n-C18:0) (LPLIPAL2G180)
   2-Acyl-sn-glycero-3-phosphoglycerol (n-C18:0) + H2O → Glycerophosphoglycerol + H+ + octadecanoate (n-C18:0)  (cytosol)
   Genes: 518635.5.peg.289

104. Lysophospholipase L2 (2-acylglycerophosphoglycerol, n-C18:1) (LPLIPAL2G181)
   2-Acyl-sn-glycero-3-phosphoglycerol (n-C18:1) + H2O → Glycerophosphoglycerol + H+ + octadecenoate (n-C18:1)  (cytosol)
   Genes: 518635.5.peg.289